Others in Pseudomonas stutzeri SLG510A3 8
Subsystem of AGORA2 Pseudomonas stutzeri SLG510A3 8, a genome-scale metabolic model of Pseudomonas stutzeri SLG510A3 8, version 2.01. It holds 3 reactions and 7 genes.
Reactions are grouped by the subsystem they have in other AGORA2 strains.

1. Malonate decarboxylase (MALDC), EC 4.1.1.89
   Malonate + H+ -> Acetate + CO2  (cytoplasm)
   Genes: unknown genes and Pseudomonas_stutzeri_SLG510A3_8__.RAST.CDS.4318 and Pseudomonas_stutzeri_SLG510A3_8__.RAST.CDS.4319 and unknown gene and Pseudomonas_stutzeri_SLG510A3_8__.RAST.CDS.4320 and Pseudomonas_stutzeri_SLG510A3_8__.RAST.CDS.4322

2. NADPH protein-disulfide oxidoreductase (PRODTHLOX)
   NADP+ + Protein dithiol <-> H+ + NADPH + Protein disulfide  (cytoplasm)
   Genes: Pseudomonas_stutzeri_SLG510A3_8__.RAST.CDS.3516 or Pseudomonas_stutzeri_SLG510A3_8__.RAST.CDS.1869

3. Peptide-methionine thioredoxin-disulfide S-oxidoreductase (TRDOXOX)
   H2O + Peptide-L-methionine + Oxidized thioredoxin <-> Peptide-L-methionine (R)-S-oxide + Reduced thioredoxin  (cytoplasm)
   Genes: Pseudomonas_stutzeri_SLG510A3_8__.RAST.CDS.1626

Genes: Pseudomonas_stutzeri_SLG510A3_8__.RAST.CDS.4318, Pseudomonas_stutzeri_SLG510A3_8__.RAST.CDS.4319, Pseudomonas_stutzeri_SLG510A3_8__.RAST.CDS.4320, Pseudomonas_stutzeri_SLG510A3_8__.RAST.CDS.4322, Pseudomonas_stutzeri_SLG510A3_8__.RAST.CDS.3516, Pseudomonas_stutzeri_SLG510A3_8__.RAST.CDS.1869, Pseudomonas_stutzeri_SLG510A3_8__.RAST.CDS.1626